Pathway: Fatty acid metabolism - Carnobacterium inhibens
KEGG pathway caw01212
Organism: Carnobacterium inhibens (Prokaryotes > Bacteria > Bacilli > Carnobacterium)
Projected from a reference pathway through KEGG orthologs, so not all of it need apply to this organism.
Class: Pathway map

Fatty acid biosynthesis, elongation (module M00083, complete in this genome):
Step 1: Acetyl-[acyl-carrier protein] + Malonyl-[acyl-carrier protein] => Acetoacetyl-[acp]. Acetyl-[acyl-carrier protein] + Malonyl-[acyl-carrier protein] <=> Acetoacetyl-[acp] + CO2 + Acyl-carrier protein (R04355, EC 2.3.1.179). Catalysed by 3-oxoacyl-[acyl-carrier-protein] synthase II: Q783_05835.
Step 2: Acetoacetyl-[acp] => (3R)-3-Hydroxybutanoyl-[acyl-carrier protein]. (3R)-3-Hydroxybutanoyl-[acyl-carrier protein] + NADP+ <=> Acetoacetyl-[acp] + NADPH + H+ (R04533, EC 1.1.1.100). Catalysed by 3-oxoacyl-[acyl-carrier protein] reductase: Q783_02405, Q783_02995, Q783_05840, Q783_09600.
Step 3: (3R)-3-Hydroxybutanoyl-[acyl-carrier protein] => But-2-enoyl-[acyl-carrier protein]. (3R)-3-Hydroxybutanoyl-[acyl-carrier protein] <=> But-2-enoyl-[acyl-carrier protein] + H2O (R04428, EC 4.2.1.59). Catalysed by 3-hydroxyacyl-[acyl-carrier-protein] dehydratase: Q783_05825.
Step 4: But-2-enoyl-[acyl-carrier protein] => Butyryl-[acp]. Butyryl-[acp] + NAD+ <=> But-2-enoyl-[acyl-carrier protein] + NADH + H+ (R04429, EC 1.3.1.9). Catalysed by enoyl-[acyl-carrier protein] reductase / trans-2-enoyl-CoA reductase (NAD+): Q783_00190; enoyl-[acyl-carrier protein] reductase II: Q783_05850.
Step 5: Butyryl-[acp] + Malonyl-[acyl-carrier protein] => 3-Oxohexanoyl-[acp]. Butyryl-[acp] + Malonyl-[acyl-carrier protein] <=> 3-Oxohexanoyl-[acp] + CO2 + Acyl-carrier protein (R04952, EC 2.3.1.179). Catalysed by 3-oxoacyl-[acyl-carrier-protein] synthase II: Q783_05835.
Step 6: 3-Oxohexanoyl-[acp] => (3R)-3-Hydroxyhexanoyl-[acyl-carrier protein]. (3R)-3-Hydroxyhexanoyl-[acyl-carrier protein] + NADP+ <=> 3-Oxohexanoyl-[acp] + NADPH + H+ (R04953, EC 1.1.1.100). Catalysed by 3-oxoacyl-[acyl-carrier protein] reductase: Q783_02405, Q783_02995, Q783_05840, Q783_09600.
Step 7: (3R)-3-Hydroxyhexanoyl-[acyl-carrier protein] => trans-Hex-2-enoyl-[acp]. (3R)-3-Hydroxyhexanoyl-[acyl-carrier protein] <=> trans-Hex-2-enoyl-[acp] + H2O (R04954, EC 4.2.1.59). Catalysed by 3-hydroxyacyl-[acyl-carrier-protein] dehydratase: Q783_05825.
Step 8: trans-Hex-2-enoyl-[acp] => Hexanoyl-[acp]. Hexanoyl-[acp] + NAD+ <=> trans-Hex-2-enoyl-[acp] + NADH + H+ (R04955, EC 1.3.1.9). Catalysed by enoyl-[acyl-carrier protein] reductase / trans-2-enoyl-CoA reductase (NAD+): Q783_00190; enoyl-[acyl-carrier protein] reductase II: Q783_05850.
Step 9: Hexanoyl-[acp] + Malonyl-[acyl-carrier protein] => 3-Oxooctanoyl-[acp]. Hexanoyl-[acp] + Malonyl-[acyl-carrier protein] <=> 3-Oxooctanoyl-[acp] + CO2 + Acyl-carrier protein (R04957, EC 2.3.1.179). Catalysed by 3-oxoacyl-[acyl-carrier-protein] synthase II: Q783_05835.
Step 10: 3-Oxooctanoyl-[acp] => (3R)-3-Hydroxyoctanoyl-[acyl-carrier protein]. (3R)-3-Hydroxyoctanoyl-[acyl-carrier protein] + NADP+ <=> 3-Oxooctanoyl-[acp] + NADPH + H+ (R04536, EC 1.1.1.100). Catalysed by 3-oxoacyl-[acyl-carrier protein] reductase: Q783_02405, Q783_02995, Q783_05840, Q783_09600.
Step 11: (3R)-3-Hydroxyoctanoyl-[acyl-carrier protein] => trans-Oct-2-enoyl-[acp]. (3R)-3-Hydroxyoctanoyl-[acyl-carrier protein] <=> trans-Oct-2-enoyl-[acp] + H2O (R04537, EC 4.2.1.59). Catalysed by 3-hydroxyacyl-[acyl-carrier-protein] dehydratase: Q783_05825.
Step 12: trans-Oct-2-enoyl-[acp] => Octanoyl-[acp]. Octanoyl-[acp] + NAD+ <=> trans-Oct-2-enoyl-[acp] + NADH + H+ (R04958, EC 1.3.1.9). Catalysed by enoyl-[acyl-carrier protein] reductase / trans-2-enoyl-CoA reductase (NAD+): Q783_00190; enoyl-[acyl-carrier protein] reductase II: Q783_05850.
Step 13: Octanoyl-[acp] + Malonyl-[acyl-carrier protein] => 3-Oxodecanoyl-[acp]. Octanoyl-[acp] + Malonyl-[acyl-carrier protein] <=> 3-Oxodecanoyl-[acp] + CO2 + Acyl-carrier protein (R04960, EC 2.3.1.179). Catalysed by 3-oxoacyl-[acyl-carrier-protein] synthase II: Q783_05835.
Step 14: 3-Oxodecanoyl-[acp] => (3R)-3-Hydroxydecanoyl-[acyl-carrier protein]. (3R)-3-Hydroxydecanoyl-[acyl-carrier protein] + NADP+ <=> 3-Oxodecanoyl-[acp] + NADPH (R04534, EC 1.1.1.100). Catalysed by 3-oxoacyl-[acyl-carrier protein] reductase: Q783_02405, Q783_02995, Q783_05840, Q783_09600.
Step 15: (3R)-3-Hydroxydecanoyl-[acyl-carrier protein] => trans-Dec-2-enoyl-[acp]. (3R)-3-Hydroxydecanoyl-[acyl-carrier protein] <=> trans-Dec-2-enoyl-[acp] + H2O (R04535, EC 4.2.1.59). Catalysed by 3-hydroxyacyl-[acyl-carrier-protein] dehydratase: Q783_05825.
Step 16: trans-Dec-2-enoyl-[acp] => Decanoyl-[acp]. Decanoyl-[acp] + NAD+ <=> trans-Dec-2-enoyl-[acp] + NADH + H+ (R04961, EC 1.3.1.9). Catalysed by enoyl-[acyl-carrier protein] reductase / trans-2-enoyl-CoA reductase (NAD+): Q783_00190; enoyl-[acyl-carrier protein] reductase II: Q783_05850.
Step 17: Decanoyl-[acp] + Malonyl-[acyl-carrier protein] => 3-Oxododecanoyl-[acp]. Decanoyl-[acp] + Malonyl-[acyl-carrier protein] <=> 3-Oxododecanoyl-[acp] + CO2 + Acyl-carrier protein (R04963, EC 2.3.1.179). Catalysed by 3-oxoacyl-[acyl-carrier-protein] synthase II: Q783_05835.
Step 18: 3-Oxododecanoyl-[acp] => (3R)-3-Hydroxydodecanoyl-[acyl-carrier protein]. (3R)-3-Hydroxydodecanoyl-[acyl-carrier protein] + NADP+ <=> 3-Oxododecanoyl-[acp] + NADPH + H+ (R04964, EC 1.1.1.100). Catalysed by 3-oxoacyl-[acyl-carrier protein] reductase: Q783_02405, Q783_02995, Q783_05840, Q783_09600.
Step 19: (3R)-3-Hydroxydodecanoyl-[acyl-carrier protein] => trans-Dodec-2-enoyl-[acp]. (3R)-3-Hydroxydodecanoyl-[acyl-carrier protein] <=> trans-Dodec-2-enoyl-[acp] + H2O (R04965, EC 4.2.1.59). Catalysed by 3-hydroxyacyl-[acyl-carrier-protein] dehydratase: Q783_05825.
Step 20: trans-Dodec-2-enoyl-[acp] => Dodecanoyl-[acyl-carrier protein]. Dodecanoyl-[acyl-carrier protein] + NAD+ <=> trans-Dodec-2-enoyl-[acp] + NADH + H+ (R04724, EC 1.3.1.9). Catalysed by enoyl-[acyl-carrier protein] reductase / trans-2-enoyl-CoA reductase (NAD+): Q783_00190; enoyl-[acyl-carrier protein] reductase II: Q783_05850.
Step 21: Dodecanoyl-[acyl-carrier protein] + Malonyl-[acyl-carrier protein] => 3-Oxotetradecanoyl-[acp]. Dodecanoyl-[acyl-carrier protein] + Malonyl-[acyl-carrier protein] <=> 3-Oxotetradecanoyl-[acp] + CO2 + Acyl-carrier protein (R04726, EC 2.3.1.179). Catalysed by 3-oxoacyl-[acyl-carrier-protein] synthase II: Q783_05835.
Step 22: 3-Oxotetradecanoyl-[acp] => (3R)-3-Hydroxytetradecanoyl-[acyl-carrier protein]. (3R)-3-Hydroxytetradecanoyl-[acyl-carrier protein] + NADP+ <=> 3-Oxotetradecanoyl-[acp] + NADPH + H+ (R04566, EC 1.1.1.100). Catalysed by 3-oxoacyl-[acyl-carrier protein] reductase: Q783_02405, Q783_02995, Q783_05840, Q783_09600.
Step 23: (3R)-3-Hydroxytetradecanoyl-[acyl-carrier protein] => trans-Tetradec-2-enoyl-[acp]. (3R)-3-Hydroxytetradecanoyl-[acyl-carrier protein] <=> trans-Tetradec-2-enoyl-[acp] + H2O (R04568, EC 4.2.1.59). Catalysed by 3-hydroxyacyl-[acyl-carrier-protein] dehydratase: Q783_05825.
Step 24: trans-Tetradec-2-enoyl-[acp] => Tetradecanoyl-[acp]. Tetradecanoyl-[acp] + NAD+ <=> trans-Tetradec-2-enoyl-[acp] + NADH + H+ (R04966, EC 1.3.1.9). Catalysed by enoyl-[acyl-carrier protein] reductase / trans-2-enoyl-CoA reductase (NAD+): Q783_00190; enoyl-[acyl-carrier protein] reductase II: Q783_05850.
Step 25: Tetradecanoyl-[acp] + Malonyl-[acyl-carrier protein] => 3-Oxohexadecanoyl-[acp]. Tetradecanoyl-[acp] + Malonyl-[acyl-carrier protein] <=> 3-Oxohexadecanoyl-[acp] + CO2 + Acyl-carrier protein (R04968, EC 2.3.1.179). Catalysed by 3-oxoacyl-[acyl-carrier-protein] synthase II: Q783_05835.
Step 26: 3-Oxohexadecanoyl-[acp] => (3R)-3-Hydroxypalmitoyl-[acyl-carrier protein]. (3R)-3-Hydroxypalmitoyl-[acyl-carrier protein] + NADP+ <=> 3-Oxohexadecanoyl-[acp] + NADPH + H+ (R04543, EC 1.1.1.100). Catalysed by 3-oxoacyl-[acyl-carrier protein] reductase: Q783_02405, Q783_02995, Q783_05840, Q783_09600.
Step 27: (3R)-3-Hydroxypalmitoyl-[acyl-carrier protein] => trans-Hexadec-2-enoyl-[acp]. (3R)-3-Hydroxypalmitoyl-[acyl-carrier protein] <=> trans-Hexadec-2-enoyl-[acp] + H2O (R04544, EC 4.2.1.59). Catalysed by 3-hydroxyacyl-[acyl-carrier-protein] dehydratase: Q783_05825.
Step 28: trans-Hexadec-2-enoyl-[acp] => Hexadecanoyl-[acp]. Hexadecanoyl-[acp] + NAD+ <=> trans-Hexadec-2-enoyl-[acp] + NADH + H+ (R04969, EC 1.3.1.9). Catalysed by enoyl-[acyl-carrier protein] reductase / trans-2-enoyl-CoA reductase (NAD+): Q783_00190; enoyl-[acyl-carrier protein] reductase II: Q783_05850.

Fatty acid biosynthesis, initiation (module M00082, complete in this genome):
Step 1: Acetyl-CoA => Malonyl-CoA. ATP + Acetyl-CoA + HCO3- <=> ADP + Orthophosphate + Malonyl-CoA (R00742, EC 6.4.1.2). Catalysed by acetyl-CoA carboxylase, biotin carboxylase subunit: Q783_05820; acetyl-CoA carboxylase carboxyl transferase subunit alpha: Q783_05810; acetyl-CoA carboxylase carboxyl transferase subunit beta: Q783_05815; acetyl-CoA carboxylase biotin carboxyl carrier protein: Q783_05830.
Step 2: Malonyl-CoA => Malonyl-[acyl-carrier protein]. Malonyl-CoA + Acyl-carrier protein <=> CoA + Malonyl-[acyl-carrier protein] (R01626, EC 2.3.1.39). Catalysed by [acyl-carrier-protein] S-malonyltransferase: Q783_05845.
Step 3: From the substrate of step 1: Acetyl-CoA => Acetyl-[acyl-carrier protein]. Reaction R01624. No gene is listed for this step.
Step 4: Acetyl-[acyl-carrier protein] + Malonyl-[acyl-carrier protein] => Acetoacetyl-[acp]. Reaction R04355 (Q783_05835), as in step 1 of module M00083.
  Alternative to steps 3-4: Acetyl-CoA + Malonyl-[acyl-carrier protein] => Acetoacetyl-[acp]. Acetyl-CoA + Malonyl-[acyl-carrier protein] <=> Acetoacetyl-[acp] + CoA + CO2 (R10707, EC 2.3.1.180). Catalysed by 3-oxoacyl-[acyl-carrier-protein] synthase III: Q783_05860.

Further reactions:
  3-Oxohexanoyl-CoA <=> Butanoyl-CoA + Acetyl-CoA. Acetyl-CoA + Butanoyl-CoA <=> CoA + 3-Oxohexanoyl-CoA (R01177, EC 2.3.1.9). Catalysed by acetyl-CoA C-acetyltransferase: Q783_06215.
  Acetoacetyl-CoA <=> Acetyl-CoA. 2 Acetyl-CoA <=> CoA + Acetoacetyl-CoA (R00238, EC 2.3.1.9). Catalysed by acetyl-CoA C-acetyltransferase: Q783_06215.
  Hexadecanoyl-[acp] => 3-Oxostearoyl-[acp]. Hexadecanoyl-[acp] + Malonyl-[acyl-carrier protein] <=> 3-Oxostearoyl-[acp] + Acyl-carrier protein + CO2 (R07762, EC 2.3.1.179). Catalysed by 3-oxoacyl-[acyl-carrier-protein] synthase II: Q783_05835.
  3-Oxostearoyl-[acp] => (3R)-3-Hydroxyoctadecanoyl-[acyl-carrier protein]. 3-Oxostearoyl-[acp] + NADPH + H+ <=> (3R)-3-Hydroxyoctadecanoyl-[acyl-carrier protein] + NADP+ (R07763, EC 1.1.1.100). Catalysed by 3-oxoacyl-[acyl-carrier protein] reductase: Q783_02405, Q783_02995, Q783_05840, Q783_09600.
  (3R)-3-Hydroxyoctadecanoyl-[acyl-carrier protein] => (2E)-Octadecenoyl-[acp]. (3R)-3-Hydroxyoctadecanoyl-[acyl-carrier protein] <=> (2E)-Octadecenoyl-[acp] + H2O (R07764, EC 2.3.1.-, 4.2.1.-). Catalysed by 3-hydroxyacyl-[acyl-carrier-protein] dehydratase: Q783_05825.
  (2E)-Octadecenoyl-[acp] => Octadecanoyl-[acyl-carrier protein]. (2E)-Octadecenoyl-[acp] + NADH + H+ <=> Octadecanoyl-[acyl-carrier protein] + NAD+ (R07765, EC 1.3.1.9). Catalysed by enoyl-[acyl-carrier protein] reductase II: Q783_05850.

Modules complete in this genome:
  Fatty acid biosynthesis, initiation (M00082)
  Fatty acid biosynthesis, elongation (M00083)
